cerevisiaeMod1 (notblank/Sacaromises-B-and-C): Transport, extracellular
Organism: Saccharomyces cerevisiae S288C
129 reactions and 94 genes.
The model file names no subsystems; reactions are grouped by the subsystem or pathway that their identifiers have in BiGG, VMH, KEGG or MetaCyc, so a group may be only a fragment of its pathway.

- 2 Hydroxybutyrate [extracellular space] + H+ [extracellular space] ⇌ 2 Hydroxybutyrate [cytosol] + H+ [cytosol]. 2 hydroxybutyrate cotransport with proton, no gene assigned.
- 2 methylbutyl acetate [cytosol] → 2 methylbutyl acetate [extracellular space]. 2 methylbutyl transport  extracellular, no gene assigned.
- 2 methylbutyraldehyde [cytosol] ⇌ 2 methylbutyraldehyde [extracellular space]. 2 Methylbutanal transport  extracellular, no gene assigned.
- 2 methyl 1 butanol [cytosol] ⇌ 2 methyl 1 butanol [extracellular space]. 2 methyl 1 butanol transport  extracellular, no gene assigned.
- 2 methylpropanal [cytosol] ⇌ 2 methylpropanal [extracellular space]. 2 methylpropanal transport  extracellular, no gene assigned.
- 2 phenylethanol [extracellular space] ⇌ 2 phenylethanol [cytosol]. 2 phenylethanol reversible transport, no gene assigned.
- 3-Carboxy-3-hydroxy-4-methylpentanoate [cytosol] ⇌ 3-Carboxy-3-hydroxy-4-methylpentanoate [extracellular space]. 2 Isopropylmalate transport  diffusion, no gene assigned.
- 3 Methylbutanal [cytosol] ⇌ 3 Methylbutanal [extracellular space]. 3 methylbutanal transport  extracellular, no gene assigned.
- (S)-3-Methyl-2-oxopentanoate [extracellular space] ⇌ (S)-3-Methyl-2-oxopentanoate [cytosol]. 3mop reversible trasport, no gene assigned.
- 5-Amino-4-oxopentanoate [extracellular space] + H+ [extracellular space] → 5-Amino-4-oxopentanoate [cytosol] + H+ [cytosol]. 5 Aminolevulinate transport in via proton symport, encoded by UGA4 [YDL210W].
- 8-Amino-7-oxononanoate [extracellular space] + H+ [extracellular space] ⇌ 8-Amino-7-oxononanoate [cytosol] + H+ [cytosol]. 8 Amino 7 oxononanoate reversible transport via proton symport, encoded by BIO5 [YNR056C].
- L Arabinitol [extracellular space] ⇌ L Arabinitol [cytosol]. L arabinitol transport via passive diffusion, no gene assigned.
- 4-Aminobutanoate [extracellular space] + H+ [extracellular space] ⇌ 4-Aminobutanoate [cytosol] + H+ [cytosol]. 4 aminobutyrate reversible transport in via proton symport, encoded by PUT4 [YOR348C] or UGA4 [YDL210W].
- Acetaldehyde [extracellular space] ⇌ Acetaldehyde [cytosol]. Acetaldehyde reversible transport, no gene assigned.
- Acetic ester [cytosol] → Acetic ester [extracellular space]. Acetic ester transport  extracellular, no gene assigned.
- Acetate [extracellular space] + H+ [extracellular space] ⇌ Acetate [cytosol] + H+ [cytosol]. Acetate reversible transport via proton symport, encoded by BPH1 [YCR032W].
- Acetate [extracellular space] ⇌ Acetate [cytosol]. Acetate transporter, encoded by ADY2 [YCR010C].
- Adenine [extracellular space] + H+ [extracellular space] → Adenine [cytosol] + H+ [cytosol]. Adenine transport in via proton symport, encoded by FCY2 [YER056C] or FCY21 [YER060W] or FCY22 [YER060W_A] or TPN1 [YGL186C].
- L-Alanine [extracellular space] + H+ [extracellular space] ⇌ L-Alanine [cytosol] + H+ [cytosol]. L alanine reversible transport via proton symport, encoded by GAP1 [YKR039W] or DIP5 [YPL265W] or AGP1 [YCL025C] or TAT2 [YOL020W] or PUT4 [YOR348C].
- Allantoin [extracellular space] → Allantoin [cytosol]. Allantoin irreversible uniport, encoded by DAL4 [YIR028W].
- Allantoate [extracellular space] → Allantoate [cytosol]. Allantoate irreversible uniport, encoded by DAL5 [YJR152W].
- S-Adenosyl-L-methionine [extracellular space] + H+ [extracellular space] → S-Adenosyl-L-methionine [cytosol] + H+ [cytosol]. S adenosyl L methionine transport in via proton symport, encoded by SAM3 [YPL274W].
- D Arabinose [extracellular space] ⇌ D Arabinose [cytosol]. D arabinose reversible transport, no gene assigned.
- L-Arabinose [extracellular space] ⇌ L-Arabinose [cytosol]. L arabinoase extracellular transport, no gene assigned.
- L-Arginine [extracellular space] + H+ [extracellular space] ⇌ L-Arginine [cytosol] + H+ [cytosol]. L arganine reversible transport via proton symport, encoded by GAP1 [YKR039W] or CAN1 [YEL063C] or ALP1 [YNL270C].
- ATP [cytosol] + H2O [cytosol] → ADP [cytosol] + H+ [extracellular space] + Phosphate [cytosol]. ATPase  cytosolic (EC 3.6.1.15, 3.6.1.3, 3.6.1.5), encoded by (PMP1 [YCR024C_A] and PMP2 [YEL017C_A] and PMA1 [YGL008C]) or (PMP1 [YCR024C_A] and PMP2 [YEL017C_A] and PMA2 [YPL036W]).
- Biotin [extracellular space] + H+ [extracellular space] → Biotin [cytosol] + H+ [cytosol]. Biotin uptake, encoded by VHT1 [YGR065C].
- Choline [extracellular space] + H+ [extracellular space] → Choline [cytosol] + H+ [cytosol]. Choline transport via proton symport, encoded by HNM1 [YGL077C].
- Citrate [extracellular space] + H+ [extracellular space] ⇌ Citrate [cytosol] + H+ [cytosol]. Citrate reversible transport via symport, no gene assigned.
- CO2 [extracellular space] ⇌ CO2 [cytosol]. CO2 transporter via diffusion, no gene assigned.
- L-Carnitine [extracellular space] ⇌ L-Carnitine [cytosol]. L carnitine reversible transport, encoded by AGP2 [YBR132C].
- L-Cysteine [extracellular space] + H+ [extracellular space] ⇌ L-Cysteine [cytosol] + H+ [cytosol]. L cysteine reversible transport via proton symport, encoded by GAP1 [YKR039W] or GNP1 [YDR508C] or BAP2 [YBR068C] or BAP3 [YDR046C] or TAT1 [YBR069C] or TAT2 [YOL020W].
- Deoxyadenosine [extracellular space] + H+ [extracellular space] → Deoxyadenosine [cytosol] + H+ [cytosol]. Deoxyadenosine transport in via proton symport, no gene assigned.
- 7,8-Diaminononanoate [extracellular space] + H+ [extracellular space] ⇌ 7,8-Diaminononanoate [cytosol] + H+ [cytosol]. 7 8 Diaminononanoate reversible transport via proton symport, no gene assigned.
- Deoxycytidine [extracellular space] + H+ [extracellular space] → Deoxycytidine [cytosol] + H+ [cytosol]. Deoxycytidine transport in via proton symport, no gene assigned.
- Deoxyguanosine [extracellular space] + H+ [extracellular space] → Deoxyguanosine [cytosol] + H+ [cytosol]. Deoxyguanosine transport in via proton symport, no gene assigned.
- Deoxyinosine [extracellular space] + H+ [extracellular space] → Deoxyinosine [cytosol] + H+ [cytosol]. Deoxyinosine transport in via proton symport, no gene assigned.
- DTTP [extracellular space] ⇌ DTTP [cytosol]. DTTP reversible uniport, no gene assigned.
- Deoxyuridine [extracellular space] + H+ [extracellular space] → Deoxyuridine [cytosol] + H+ [cytosol]. Deoxyuridine transport in via proton symport, no gene assigned.
- H+ [extracellular space] + D-Lactate [extracellular space] ⇌ H+ [cytosol] + D-Lactate [cytosol]. D lactate transport via proton symport, encoded by JEN1 [YKL217W].
- Episterol [extracellular space] ⇌ Episterol [cytosol]. Episterol reversible transport, encoded by AUS1 [YOR011W] or PDR11 [YIL013C].
- Ergosterol [extracellular space] ⇌ Ergosterol [cytosol]. Ergosterol reversible transport, encoded by PDR11 [YIL013C] or AUS1 [YOR011W].
- Ethanolamine [extracellular space] ⇌ Ethanolamine [cytosol]. Ethanolamine transport via diffusion  extracellular, no gene assigned.
- Ethanol [extracellular space] ⇌ Ethanol [cytosol]. Ethanol reversible transport, no gene assigned.
- Fe2+ [extracellular space] → Fe2+ [cytosol]. Iron  II  transport, encoded by FET4 [YMR319C].
- Fecosterol [extracellular space] ⇌ Fecosterol [cytosol]. Fecosterol reversible transport, encoded by AUS1 [YOR011W] or PDR11 [YIL013C].
- Formate [extracellular space] ⇌ Formate [cytosol]. Formate transport via diffusion, no gene assigned.
- D-Fructose [extracellular space] + H+ [extracellular space] → D-Fructose [cytosol] + H+ [cytosol]. D fructose transport in via proton symport, encoded by HXT1 [YHR094C] or HXT10 [YFL011W] or HXT11 [YOL156W] or HXT13 [YEL069C] or HXT15 [YDL245C] or HXT16 [YJR158W] or HXT17 [YNR072W] or HXT2 [YMR011W] or HXT3 [YDR345C] or HXT4 [YHR092C] or HXT5 [YHR096C] or HXT6 [YDR343C] or HXT7 [YDR342C] or HXT8 [YJL214W] or HXT9 [YJL219W].
- Sn-Glycero-3-phosphocholine [extracellular space] ⇌ Sn-Glycero-3-phosphocholine [cytosol]. Glycero 3 phosphocholine transport  extracellular to cytosol, encoded by GIT1 [YCR098C].
- Sn-Glycero-3-phospho-1-inositol [extracellular space] ⇌ Sn-Glycero-3-phospho-1-inositol [cytosol]. Glycero 3 phospho 1 inositol transport  extracellular to cytosol, encoded by GIT1 [YCR098C].
- D-Glucosamine 6-phosphate [extracellular space] ⇌ D-Glucosamine 6-phosphate [cytosol]. D glucosamine 6 phosphate reversible uniport, no gene assigned.
- Glycolaldehyde [extracellular space] ⇌ Glycolaldehyde [cytosol]. Glycoaldehydye reversible transport, no gene assigned.
- D-Glucose [extracellular space] → D-Glucose [cytosol]. Glucose transport  uniport, encoded by HXT4 [YHR092C] or GAL2 [YLR081W] or HXT11 [YOL156W] or STL1 [YDR536W] or HXT1 [YHR094C] or HXT13 [YEL069C] or HXT15 [YDL245C] or HXT16 [YJR158W] or HXT10 [YFL011W] or HXT17 [YNR072W] or HXT2 [YMR011W] or HXT3 [YDR345C] or HXT5 [YHR096C] or HXT6 [YDR343C] or HXT7 [YDR342C] or HXT8 [YJL214W] or HXT9 [YJL219W].
- L-Glutamine [extracellular space] + H+ [extracellular space] ⇌ L-Glutamine [cytosol] + H+ [cytosol]. L glutamine reversible transport via proton symport, encoded by GAP1 [YKR039W] or AGP1 [YCL025C] or GNP1 [YDR508C] or DIP5 [YPL265W].
- Glyoxylate [cytosol] ⇌ Glyoxylate [extracellular space]. Glyoxylate transport, no gene assigned.
- Glycine [extracellular space] + H+ [extracellular space] ⇌ Glycine [cytosol] + H+ [cytosol]. Glycine reversible transport via proton symport, encoded by GAP1 [YKR039W] or TAT2 [YOL020W] or DIP5 [YPL265W] or PUT4 [YOR348C].
- Guanosine [extracellular space] + H+ [extracellular space] → Guanosine [cytosol] + H+ [cytosol]. Guanosine transport in via proton symport, no gene assigned.
- Oxidized glutathione [extracellular space] → Oxidized glutathione [cytosol]. Oxidized glutathione irreversible uniport, no gene assigned.
- Reduced glutathione [extracellular space] → Reduced glutathione [cytosol]. Glutathione transport, encoded by OPT1 [YJL212C].
- Guanine [extracellular space] + H+ [extracellular space] ⇌ Guanine [cytosol] + H+ [cytosol]. Guanine reversible transport via proton symport, encoded by FCY2 [YER056C] or FCY21 [YER060W] or FCY22 [YER060W_A] or TPN1 [YGL186C].
- H2O [extracellular space] ⇌ H2O [cytosol]. H2O transport via diffusion, encoded by AQY1 [YPR192W] or AQY2 [YLL052C].
- Hexadecanoate (n-C16:0) [extracellular space] → Hexadecanoate (n-C16:0) [cytosol]. Hexadecanoate  n C160  transport in via uniport, no gene assigned.
- Hexadecenoate (n-C16:1) [extracellular space] → Hexadecenoate (n-C16:1) [cytosol]. Hexadecenoate  n C161  transport in via uniport, no gene assigned.
- H+ [extracellular space] + Hypoxanthine [extracellular space] ⇌ H+ [cytosol] + Hypoxanthine [cytosol]. Hypoxanthine reversible transport via proton symport, no gene assigned.
- Isoamyl acetate [cytosol] → Isoamyl acetate [extracellular space]. Isoamyl acetate transport  extracellular, no gene assigned.
- Isoamyl alcohol [cytosol] ⇌ Isoamyl alcohol [extracellular space]. Isoamyl alcohol transport  extracellular, no gene assigned.
- Isobutyl acetate [cytosol] → Isobutyl acetate [extracellular space]. Isobutyl acetate transport  extracellular, no gene assigned.
- Isobutyl alcohol [cytosol] ⇌ Isobutyl alcohol [extracellular space]. Isobutyl alcohol transport  extracellular, no gene assigned.
- Indole 3 ethanol [cytosol] ⇌ Indole 3 ethanol [extracellular space]. Tryptophol transport  extracellular, no gene assigned.
- H+ [extracellular space] + Potassium [extracellular space] ⇌ H+ [cytosol] + Potassium [cytosol]. Potassium reversible transport  via proton symport, no gene assigned.
- Lanosterol [extracellular space] ⇌ Lanosterol [cytosol]. Lanosterol reversible transport, encoded by AUS1 [YOR011W] or PDR11 [YIL013C].
- H+ [extracellular space] + L-Lysine [extracellular space] ⇌ H+ [cytosol] + L-Lysine [cytosol]. L lysine reversible transport via proton symport, encoded by LYP1 [YNL268W] or GAP1 [YKR039W].
- H+ [extracellular space] + L-Lactate [extracellular space] ⇌ H+ [cytosol] + L-Lactate [cytosol]. L lactate reversible transport via proton symport, encoded by JEN1 [YKL217W].
- H+ [extracellular space] + Maltose [extracellular space] → H+ [cytosol] + Maltose [cytosol]. Maltose transport in via proton symport, encoded by MAL11 [YGR289C] or MAL31 [YBR298C] or MPH2 [YDL247W] or MPH3 [YJR160C].
- H+ [extracellular space] + D-Mannose [extracellular space] → H+ [cytosol] + D-Mannose [cytosol]. D mannose transport in via proton symport, encoded by HXT1 [YHR094C] or HXT10 [YFL011W] or HXT11 [YOL156W] or HXT13 [YEL069C] or HXT15 [YDL245C] or HXT16 [YJR158W] or HXT17 [YNR072W] or HXT2 [YMR011W] or HXT3 [YDR345C] or HXT4 [YHR092C] or HXT5 [YHR096C] or HXT6 [YDR343C] or HXT7 [YDR342C] or HXT8 [YJL214W] or HXT9 [YJL219W].
- H+ [extracellular space] + Melibiose [extracellular space] → H+ [cytosol] + Melibiose [cytosol]. Melibiose transport in via symport, no gene assigned.
- H+ [extracellular space] + L-Methionine [extracellular space] ⇌ H+ [cytosol] + L-Methionine [cytosol]. L methionine reversible transport via proton symport, encoded by GAP1 [YKR039W] or AGP1 [YCL025C] or GNP1 [YDR508C] or BAP2 [YBR068C] or BAP3 [YDR046C] or MUP1 [YGR055W] or MUP3 [YHL036W].
- H+ [extracellular space] + S-Methyl-L-methionine [extracellular space] → H+ [cytosol] + S-Methyl-L-methionine [cytosol]. S methylmethionine permease, encoded by MMP1 [YLL061W].
- Nicotinate [extracellular space] ⇌ Nicotinate [cytosol]. Nicotinic acid transport, encoded by TNA1 [YGR260W].
- NADP+ [cytosol] ⇌ NADP+ [extracellular space]. NADP transporter, no gene assigned.
- H+ [extracellular space] + Sodium [cytosol] ⇌ H+ [cytosol] + Sodium [extracellular space]. Sodium proton antiporter  HNA is 11, encoded by NHA1 [YLR138W].
- N N bisformyl dityrosine [cytosol] → N N bisformyl dityrosine [extracellular space]. N N bisformyl dityrosine transport  extracellular, encoded by DTR1 [YBR180W].
- Ammonium [extracellular space] ⇌ Ammonium [cytosol]. Ammonia reversible transport, encoded by MEP1 [YGR121C] or MEP2 [YNL142W] or MEP3 [YPR138C].
- Ammonium [cytosol] → Ammonium [extracellular space]. Ammonia transport  efflux  cytosol to extracellular, encoded by ATO3 [YDR384C].
- H+ [extracellular space] + NMN [extracellular space] → H+ [cytosol] + NMN [cytosol]. Nmntp, no gene assigned.
- O2 [extracellular space] ⇌ O2 [cytosol]. O2 transport  diffusion, no gene assigned.
- Oxaloacetate [cytosol] ⇌ Oxaloacetate [extracellular space]. Oxaloacetate transport (EC 5.3.2.2), no gene assigned.
- Octadecanoate (n-C18:0) [extracellular space] → Octadecanoate (n-C18:0) [cytosol]. Octadecanoate  n C180  transport in via uniport, no gene assigned.
- Octadecenoate (n-C18:1) [extracellular space] → Octadecenoate (n-C18:1) [cytosol]. Octadecenoate  n C181  transport in via uniport, no gene assigned.
- Octadecadienoate n C182 [extracellular space] → Octadecadienoate n C182 [cytosol]. Octadecynoate  n C182  transport in via uniport, no gene assigned.
- H+ [extracellular space] + Ornithine [extracellular space] ⇌ H+ [cytosol] + Ornithine [cytosol]. Orntithine reversible transport in via proton symport, encoded by GAP1 [YKR039W] or CAN1 [YEL063C].
- Phenylacetaldehyde [cytosol] ⇌ Phenylacetaldehyde [extracellular space]. Phenylacetaldehyde transport  extracellular, no gene assigned.
- Adenosine 3',5'-bisphosphate [extracellular space] ⇌ Adenosine 3',5'-bisphosphate [cytosol]. PAP reversible uniport, no gene assigned.
- H+ [extracellular space] + Peptide [extracellular space] → H+ [cytosol] + Peptide [cytosol]. Peptide transport in via proton symport, encoded by PTR2 [YKR093W].
- Phenethyl acetate [cytosol] → Phenethyl acetate [extracellular space]. Phenethyl acetate transport  extracellular, no gene assigned.
- H+ [extracellular space] + Phosphate [extracellular space] ⇌ H+ [cytosol] + Phosphate [cytosol]. Phosphate reversible transport via symport, encoded by PHO84 [YML123C] or PHO87 [YCR037C] or PHO89 [YBR296C] or PHO90 [YJL198W] or PHO91 [YNR013C].
- H+ [extracellular space] + (R)-Pantothenate [extracellular space] ⇌ H+ [cytosol] + (R)-Pantothenate [cytosol]. Pantothenate reversible transport via proton symport, encoded by FEN2 [YCR028C].
- H+ [extracellular space] + L-Proline [extracellular space] ⇌ H+ [cytosol] + L-Proline [cytosol]. L proline reversible transport via proton symport, encoded by GAP1 [YKR039W] or PUT4 [YOR348C].
- H+ [extracellular space] + D-Ribose [extracellular space] → H+ [cytosol] + D-Ribose [cytosol]. Ribose transport in via proton symporter, no gene assigned.
- D-Sorbitol [extracellular space] ⇌ D-Sorbitol [cytosol]. D sorbitol transport via passive diffusion, no gene assigned.
- L Sorbitol [extracellular space] ⇌ L Sorbitol [cytosol]. L sorbitol transport via passive diffusion, no gene assigned.
- Sulfite [cytosol] → Sulfite [extracellular space]. Sulfite transport  efflux  cytosol to extracellular, encoded by SSU1 [YPL092W].
- Sulfate [extracellular space] → Sulfate [cytosol]. Sulfate irreversible uniport, encoded by SUL1 [YBR294W] or SUL2 [YLR092W] or VSB1 [YGR125W].
- H+ [cytosol] + Spermine [extracellular space] → H+ [extracellular space] + Spermine [cytosol]. Spermine transport via proton antiport irreversible, encoded by TPO1 [YLL028W] or TPO3 [YPR156C] or TPO4 [YOR273C] or TPO2 [YGR138C].
- L Sorbose [extracellular space] ⇌ L Sorbose [cytosol]. L sorbose reversible transport, no gene assigned.
- H+ [extracellular space] + Succinate [extracellular space] ⇌ H+ [cytosol] + Succinate [cytosol]. Succinate transport via proton symport, no gene assigned.
- H+ [extracellular space] + Sucrose [extracellular space] → H+ [cytosol] + Sucrose [cytosol]. Sucrose transport in via proton symport, no gene assigned.
- Taurine [cytosol] ⇌ Taurine [extracellular space]. Taurine transport, no gene assigned.
- H+ [extracellular space] + Thiamin [extracellular space] → H+ [cytosol] + Thiamin [cytosol]. Thiamine transport in via proton symport, encoded by THI7 [YLR237W] or NRT1 [YOR071C] or THI72 [YOR192C].
- H+ [extracellular space] + Thymine [cytosol] ⇌ H+ [cytosol] + Thymine [extracellular space]. Thymine reversible transport via proton antiport, no gene assigned.
- H+ [extracellular space] + Trehalose [extracellular space] → H+ [cytosol] + Trehalose [cytosol]. Trehalose transport in via proton symporter, no gene assigned.
- Tetradecanoate (n-C14:0) [extracellular space] ⇌ Tetradecanoate (n-C14:0) [cytosol]. Fatty acid transport, no gene assigned.
- 2 H+ [extracellular space] + Urea [extracellular space] ⇌ 2 H+ [cytosol] + Urea [cytosol]. Urea reversible transport via proton symport  2 H, encoded by DUR3 [YHL016C].
- H+ [extracellular space] + Uridine [extracellular space] → H+ [cytosol] + Uridine [cytosol]. Uridine transport in via proton symport, encoded by FUI1 [YBL042C] or FUN26 [YAL022C].
- Xanthine [extracellular space] ⇌ Xanthine [cytosol]. Xanthine reversible transport, no gene assigned.
- H+ [extracellular space] + Xanthosine [extracellular space] → H+ [cytosol] + Xanthosine [cytosol]. Xanthosine transport in via proton symport, no gene assigned.
- Xylitol [extracellular space] ⇌ Xylitol [cytosol]. Xylitol transport via passive diffusion, no gene assigned.
- D-Xylose [extracellular space] ⇌ D-Xylose [cytosol]. D xylose reversible transport, no gene assigned.
- Zymosterol [extracellular space] ⇌ Zymosterol [cytosol]. Zymosterol reversible transport, encoded by PDR11 [YIL013C] or AUS1 [YOR011W].
- 2-Oxoglutarate [cytosol] + L-Malate [extracellular space] ⇌ 2-Oxoglutarate [extracellular space] + L-Malate [cytosol]. Alpha ketoglutaratemalate transporter, no gene assigned.
- 2-Oxoglutarate [extracellular space] + H+ [extracellular space] ⇌ 2-Oxoglutarate [cytosol] + H+ [cytosol]. 2 oxoglutarate reversible transport via symport, no gene assigned.
- Glycerol [cytosol] ⇌ Glycerol [extracellular space]. Glycerol transport via channel, encoded by FPS1 [YLL043W].
- Glycerol [extracellular space] + H+ [extracellular space] → Glycerol [cytosol] + H+ [cytosol]. Glycerol transport via symport, encoded by GUP1 [YGL084C] or GUP2 [YPL189W].
- H+ [cytosol] + Putrescine [extracellular space] → H+ [extracellular space] + Putrescine [cytosol]. Putrescine transport in via proton antiport  irreversible, encoded by TPO4 [YOR273C] or TPO1 [YLL028W].
- Putrescine [cytosol] → Putrescine [extracellular space]. Putrescine excretion  cytosol to extracellular, encoded by TPO5 [YKL174C].
- Pyruvate [cytosol] → Pyruvate [extracellular space]. Pyruvate exchange  diffusion, no gene assigned.
- H+ [extracellular space] + Pyruvate [extracellular space] → H+ [cytosol] + Pyruvate [cytosol]. Pyruvate transport in via proton symport, encoded by JEN1 [YKL217W].
- H+ [cytosol] + Spermidine [extracellular space] → H+ [extracellular space] + Spermidine [cytosol]. Spermidine transport in via proton antiport, encoded by TPO4 [YOR273C] or TPO1 [YLL028W].
- Spermidine [cytosol] → Spermidine [extracellular space]. Spermidine excretion  cytosol to extracellular, encoded by TPO5 [YKL174C].